One subsystem of MAGs_co_5657 (ParkinsonLab/ChickenGIT_modeling), a genome-scale metabolic model of an organism or community that the file does not name: 7 reactions and 1 gene.

- 2-Oxoglutarate + L-Aspartate <=> L-Glutamate + Oxaloacetate in the cytosol. L-Aspartate:2-oxoglutarate aminotransferase (EC 2.6.1.1), encoded by MAGs_co_5657_fna2_214237_215367.
- 2-Oxoglutarate + L-Phenylalanine <=> L-Glutamate + Phenylpyruvate in the cytosol. L-Phenylalanine:2-oxoglutarate aminotransferase (EC 2.6.1.1, 2.6.1.57, 2.6.1.27), encoded by MAGs_co_5657_fna2_214237_215367.
- 2-Oxoglutarate + L-Tyrosine <=> L-Glutamate + p-hydroxyphenylpyruvate in the cytosol. L-Tyrosine:2-oxoglutarate aminotransferase (EC 2.6.1.1), encoded by MAGs_co_5657_fna2_214237_215367.
- 2-Oxoglutarate + L-Cysteine <=> L-Glutamate + Mercaptopyruvate in the cytosol. L-Cysteine:2-oxoglutarate aminotransferase (EC 2.6.1.1), encoded by MAGs_co_5657_fna2_214237_215367.
- 2-Oxoglutarate + L-Cysteate <=> L-Glutamate + 3-Sulfopyruvate in the cytosol. L-Cysteate:2-oxoglutarate aminotransferase (EC 2.6.1.1), encoded by MAGs_co_5657_fna2_214237_215367.
- 2-Oxoglutarate + 3-Sulfinoalanine <=> L-Glutamate + 3-Sulfinopyruvate in the cytosol. 3-Sulfino-L-alanine:2-oxoglutarate aminotransferase (EC 2.6.1.1), encoded by MAGs_co_5657_fna2_214237_215367.
- 2-Oxoglutarate + (2S,4R)-2-amino-4-hydroxypentanedioate <=> L-Glutamate + (2R)-2-hydroxy-4-oxopentanedioate in the cytosol. L-erythro-4-Hydroxyglutamate:2-oxoglutarate aminotransferase (EC 2.6.1.1), encoded by MAGs_co_5657_fna2_214237_215367.

Subsystem: L-aspartate biosynthesis